Polyketide sugar unit biosynthesis - Pseudomonas putida H8234
KEGG pathway pput00523
Organism: Pseudomonas putida H8234 (Prokaryotes > Bacteria > other Gammaproteobacteria > Pseudomonas)
The steps and any description are KEGG's general ones. This genome's genes are matched to them by orthology.
Class: Metabolism > Metabolism of terpenoids and polyketides

[dTDP-L-Rha biosynthesis, Glc-1P => dTDP-L-Rha (module M00793, complete in this genome)]
Step 1: D-Glucose 1-phosphate => dTDP-glucose. dTTP + D-Glucose 1-phosphate <=> Diphosphate + dTDP-glucose (R02328, EC 2.7.7.24). Catalysed by glucose-1-phosphate thymidylyltransferase: L483_06465.
Step 2: dTDP-glucose => dTDP-4-oxo-6-deoxy-D-glucose. dTDP-glucose <=> dTDP-4-oxo-6-deoxy-D-glucose + H2O (R06513, EC 4.2.1.46). Catalysed by dTDP-glucose 4,6-dehydratase: L483_06475.
Step 3: dTDP-4-oxo-6-deoxy-D-glucose <=> dTDP-4-dehydro-beta-L-rhamnose (R06514, EC 5.1.3.13). Catalysed by dTDP-4-dehydrorhamnose 3,5-epimerase: L483_01065, L483_06460.
Step 4: dTDP-4-dehydro-beta-L-rhamnose => dTDP-L-rhamnose. dTDP-L-rhamnose + NADP+ <=> dTDP-4-dehydro-beta-L-rhamnose + NADPH + H+ (R02777, EC 1.1.1.133). Catalysed by dTDP-4-dehydrorhamnose reductase: L483_06470.

[Modules complete in this genome]
- dTDP-L-Rha biosynthesis, Glc-1P => dTDP-L-Rha (M00793)
